lane122s000601_bin.6.o (franciscozorrilla/soil_auxo): Pentose phosphate pathway
Organism: an organism or community that the file does not name
9 reactions and 7 genes.
The model file names no subsystems; reactions are grouped by the subsystem or pathway that their identifiers have in BiGG, VMH, KEGG or MetaCyc, so a group may be only a fragment of its pathway.

reaction | equation | compartment | EC | gene rule | PMID
Glucose 6-phosphate dehydrogenase | D-Glucose 6-phosphate + NADP+ <=> 6-phospho-D-glucono-1,5-lactone + H+ + NADPH | cytosol | 1.1.1.363, 1.1.1.49 | k141_232048_flag_1_multi_2_0000_len_5125_2 | -
6-phosphogluconolactonase | 6-phospho-D-glucono-1,5-lactone + H2O => 6-Phospho-D-gluconate + H+ | cytosol | 3.1.1.31 | - | -
6-phosphogluconate dehydratase | 6-Phospho-D-gluconate => 2-Dehydro-3-deoxy-D-gluconate 6-phosphate + H2O | cytosol | 4.2.1.12 | k141_672013_flag_1_multi_3_0000_len_1686_2 | -
2-dehydro-3-deoxy-phosphogluconate aldolase | 2-Dehydro-3-deoxy-D-gluconate 6-phosphate => Glyceraldehyde 3-phosphate + Pyruvate | cytosol | 4.1.2.14, 4.1.2.55 | k141_85518_flag_1_multi_3_0000_len_5726_6 | -
Transaldolase | Glyceraldehyde 3-phosphate + Sedoheptulose 7-phosphate <=> D-Erythrose 4-phosphate + D-Fructose 6-phosphate | cytosol | 2.2.1.2 | k141_98194_flag_1_multi_3_0000_len_8535_8 | -
Transketolase | D-Erythrose 4-phosphate + D-Xylulose 5-phosphate <=> D-Fructose 6-phosphate + Glyceraldehyde 3-phosphate | cytosol | 2.2.1.1 | k141_89328_flag_1_multi_3_0000_len_5090_3 | -
Transketolase | Alpha-D-Ribose 5-phosphate + D-Xylulose 5-phosphate <=> Glyceraldehyde 3-phosphate + Sedoheptulose 7-phosphate | cytosol | 2.2.1.1 | k141_89328_flag_1_multi_3_0000_len_5090_3 | -
Ribose-5-phosphate isomerase | Alpha-D-Ribose 5-phosphate <=> D-Ribulose 5-phosphate | cytosol | 5.3.1.6 | k141_122059_flag_1_multi_2_0000_len_1805_2 | -
Ribulose 5-phosphate 3-epimerase | D-Ribulose 5-phosphate <=> D-Xylulose 5-phosphate | cytosol | 5.1.3.1 | k141_435480_flag_1_multi_3_0000_len_3592_3 | -